AGORA 1.03 Listeria monocytogenes 4a L99: Fatty acid oxidation
Organism: Listeria monocytogenes 4a L99
8 reactions and 4 genes.

- Acetyl-CoA + Butanoyl-CoA <-> 3-Oxohexanoyl-CoA + CoA in the cytosol. acetyl-CoA C-acyltransferase (butanoyl-CoA) (r) (EC 2.3.1.16, 2.3.1.9), encoded by 565047.3.peg.1493 or 565047.3.peg.1493.
- Acetyl-CoA + Hexanoyl-CoA (n-C6:0CoA) <-> 3-Oxooctanoyl-CoA + CoA in the cytosol. acetyl-CoA C-acyltransferase (hexanoyl-CoA) (r) (EC 2.3.1.9), encoded by 565047.3.peg.1493.
- Acetyl-CoA + Octanoyl-CoA (n-C8:0CoA) <-> 3-Oxodecanoyl-CoA + CoA in the cytosol. acetyl-CoA C-acyltransferase (octanoyl-CoA) (r) (EC 2.3.1.16, 2.3.1.9), encoded by 565047.3.peg.1493.
- Acetyl-CoA + Decanoyl-CoA (n-C10:0CoA) <-> 3-Oxododecanoyl-CoA + CoA in the cytosol. acetyl-CoA C-acyltransferase (decanoyl-CoA) (r) (EC 2.3.1.9), encoded by 565047.3.peg.1493.
- Acetyl-CoA + Dodecanoyl-CoA (n-C12:0CoA) <-> 3-Oxotetradecanoyl-CoA + CoA in the cytosol. acetyl-CoA C-acyltransferase (dodecanoyl-CoA) (r) (EC 2.3.1.16, 2.3.1.9), encoded by 565047.3.peg.1493.
- Acetyl-CoA + Tetradecanoyl-CoA (n-C14:0CoA) <-> 3-oxopalmitoyl-CoA(4-) + CoA in the cytosol. acetyl-CoA C-acyltransferase (tetradecanoyl-CoA) (r) (EC 2.3.1.155, 2.3.1.16, 2.3.1.9), encoded by 565047.3.peg.1493.
- acyl carrier protein + Acetyl-CoA <-> Acetyl-ACP + CoA in the cytosol. Acetyl Coenzyme A Acp Transacylase (EC 2.3.1.-, 2.3.1.179, 2.3.1.180), encoded by 565047.3.peg.2294 and 565047.3.peg.2293.
- acyl carrier protein + Malonyl-CoA <-> CoA + Malonyl-[acyl-carrier protein] in the cytosol. Malonyl Coenzyme A-Acp Transacylase (EC 2.3.1.-, 2.3.1.0, 2.3.1.39), encoded by 565047.3.peg.1890.